Pathway: Chloroalkane and chloroalkene degradation - Brucella abortus bv. 9 C68
KEGG pathway babu00625
Organism: Brucella abortus bv. 9 C68 (Prokaryotes > Bacteria > Alphaproteobacteria > Brucella)
Projected from a reference pathway through KEGG orthologs, so not all of it need apply to this organism.
Class: Metabolism > Xenobiotics biodegradation and metabolism

Reactions
* Chloroacetaldehyde => Chloroacetic acid. Chloroacetaldehyde + NAD+ + H2O <=> Chloroacetic acid + NADH + H+ (R05286, EC 1.2.1.3). Catalysed by aldehyde dehydrogenase (NAD+): DK53_211, aldA (DK53_2546), DK53_2225.
* Chloroacetic acid => Glycolate. Chloroacetic acid + H2O <=> Glycolate + Hydrochloric acid (R05287, EC 3.8.1.2). Catalysed by 2-haloacid dehalogenase: dehII (DK53_582), DK53_513.
* trans-3-Chloro-2-propene-1-ol => trans-3-Chloroallyl aldehyde. trans-3-Chloro-2-propene-1-ol + NAD+ <=> trans-3-Chloroallyl aldehyde + NADH + H+ (R05233, EC 1.1.1.1). Catalysed by alcohol dehydrogenase: DK53_2490, DK53_848; S-(hydroxymethyl)glutathione dehydrogenase / alcohol dehydrogenase: DK53_142; alcohol dehydrogenase, propanol-preferring: DK53_212, DK53_1051.
* trans-3-Chloroallyl aldehyde => trans-3-Chloroacrylic acid. trans-3-Chloroallyl aldehyde + H2O <=> trans-3-Chloroacrylic acid + 2 H+ (R05237, EC 1.2.1.3). Catalysed by aldehyde dehydrogenase (NAD+): DK53_211, aldA, DK53_2225.
* cis-3-Chloro-2-propene-1-ol => cis-3-Chloroallyl aldehyde. cis-3-Chloro-2-propene-1-ol + NAD+ <=> cis-3-Chloroallyl aldehyde + NADH + H+ (R05234, EC 1.1.1.1). Catalysed by alcohol dehydrogenase: DK53_2490, DK53_848; S-(hydroxymethyl)glutathione dehydrogenase / alcohol dehydrogenase: DK53_142; alcohol dehydrogenase, propanol-preferring: DK53_212, DK53_1051.
* cis-3-Chloroallyl aldehyde => cis-3-Chloroacrylic acid. cis-3-Chloroallyl aldehyde + H2O <=> cis-3-Chloroacrylic acid + 2 H+ (R05238, EC 1.2.1.3). Catalysed by aldehyde dehydrogenase (NAD+): DK53_211, aldA, DK53_2225.
